Lactobacillus kunkeei EFB6 (Tjmoutinho/Lactobacillus): D-Glutamine and D-glutamate metabolism
Organism: Apilactobacillus kunkeei EFB6
3 reactions and 3 genes.
The model file names no subsystems; reactions are grouped by the subsystem or pathway that their identifiers have in BiGG, VMH, KEGG or MetaCyc, so a group may be only a fragment of its pathway.

1. glutamate racemase, EC 5.1.1.3
   L-Glutamate ⇌ D-Glutamate  (cytosol)
   Genes: 1419324_._3_._peg_._536 or 1419324_._3_._peg_._1241

2. UDP-N-acetylmuramoyl-L-alanine:D-glutamate ligase(ADP-forming), EC 6.3.2.9
   ATP + D-Glutamate + UDP-N-acetylmuramoyl-L-alanine → ADP + Phosphate + H+ + UDP-N-acetylmuramoyl-L-alanyl-D-glutamate  (cytosol)
   Genes: 1419324_._3_._peg_._703

3. UDP-N-acetylmuramate:L-alanine ligase (ADP-forming), EC 6.3.2.8
   ATP + L-Alanine + UDP-MurNAc → ADP + Phosphate + H+ + UDP-N-acetylmuramoyl-L-alanine  (cytosol)

Genes: 1419324_._3_._peg_._703, 1419324_._3_._peg_._536, 1419324_._3_._peg_._1241